A KEGG organism pathway
Organism: Geobacillus sp. GHH01 (Prokaryotes > Bacteria > Bacilli > Geobacillus)
Genes are placed on KEGG's reference pathway by orthology. The organism may not use every step.

## Genes
* secDF (GHH_c26570): protein-export membrane protein [K12257]
* secE (GHH_c01140): preprotein translocase subunit [K03073]
* GHH_c31200: putative preprotein translocase subunit [K03075]
* secY (GHH_c01490): preprotein translocase subunit [K03076]
* yrbF (GHH_c26610): preprotein translocase subunit [K03210]
* oxaA (GHH_c18630): transmembrane protein [K03217]
* spoJIII (GHH_c35860): membrane protein translocase [K03217]
* secA1 (GHH_c31800): preprotein translocase ATPase subunit [K03070; EC 7.4.2.8]
* secA2 (GHH_c32450): preprotein translocase ATPase subunit [K03070; EC 7.4.2.8]
* ftsY (GHH_c11190): signal recognition particle-docking protein [K03110]
* ffh (GHH_c11210): signal recognition particle protein [K03106; EC 3.6.5.4]
* GHH_c02780: hypothetical protein [K03116]
* GHH_c15340: twin-arginine translocation protein subunit [K03116]
* tatCY (GHH_c02790): twin-arginine translocase component [K03118]

This pathway is Bacterial secretion system - Geobacillus sp. GHH01.
KEGG pathway ggh03070
Class: Environmental Information Processing > Membrane transport
